Bl_obeum_A2162 (cumbof/muODE): glyoxylate assimilation
Organism: an organism or community that the file does not name
3 reactions and 3 genes.

1. Acetyl-CoA carbon-dioxide ligase, EC 2.1.3.15
   Acetyl-CoA + carboxybiotin => Malonyl-CoA + BIOT  (cytosol)
   Genes: NZ_DS483517_1_381 and NZ_DS483517_1_382

2. biotin-carboxyl-carrier-protein:carbon-dioxide ligase (ADP-forming), EC 6.3.4.14
   ATP + H2CO3 + Holo-[carboxylase] => H+ + ADP + Phosphate + Carboxybiotin-carboxyl-carrier protein  (cytosol)
   Genes: NZ_DS483517_1_380

3. Acetyl-CoA:carbon-dioxide ligase (ADP-forming), EC 2.1.3.15
   Acetyl-CoA + Carboxybiotin-carboxyl-carrier protein => Malonyl-CoA + Holo-[carboxylase]  (cytosol)
   Genes: NZ_DS483517_1_381 and NZ_DS483517_1_382

Genes: NZ_DS483517_1_381, NZ_DS483517_1_382, NZ_DS483517_1_380